Model Exported from COBRA Toolbox (davissineath/oncovirus-hpv): Taurine and hypotaurine metabolism
Organism: an organism or community that the file does not name
7 reactions and 5 genes.
The model file names no subsystems; reactions are grouped by the subsystem or pathway that their identifiers have in BiGG, VMH, KEGG or MetaCyc, so a group may be only a fragment of its pathway.

reaction | equation | compartment | EC | gene rule | PMID
CYSO: cysteine oxidase | L-cysteine + dioxygen → 3-sulfino-L-alanine(1-) + 2 proton | cytoplasm | 1.13.11.20 | HGNC:1795 | -
3SALACBOXL: 3-Sulfino-L-alanine carboxy-lyase | 3-sulfino-L-alanine(1-) + 2 proton → carbon dioxide + hypotaurine | cytoplasm | 4.1.1.29 | HGNC:18966 or HGNC:4092 or HGNC:4093 | -
HYPTROX: Hypotaurine oxidase | 2 hypotaurine + dioxygen → 2 taurine | cytoplasm | - | - | -
r0381: hypotaurine:NAD+ oxidoreductase Taurine and hypotaurine metabolism EC:1.8.1.3 | water + hypotaurine + NAD(1-) ⇌ proton + NADH(2-) + taurine | cytoplasm | - | - | -
TAURtcx: taurine transport (sodium symport) (cytosol to peroxisome) | sodium(1+) [cytoplasm] + taurine [cytoplasm] ⇌ sodium(1+) [peroxisome] + taurine [peroxisome] | several | - | HGNC:11052 | -
3SALAOX: cysteinesulfinic acid oxidase | 2 3-sulfino-L-alanine(1-) + 2 proton + dioxygen → 2 L-cysteate(1-) | cytoplasm | - | - | -
LCYSTCBOXL: 3-Sulfoalanine carboxy-lyase | L-cysteate(1-) + proton → carbon dioxide + taurine | cytoplasm | 4.1.1.15, 4.1.1.29 | HGNC:18966 or HGNC:4092 or HGNC:4093 | -

Genes: HGNC:18966, HGNC:4092, HGNC:4093, HGNC:1795, HGNC:11052